# Fatty acid metabolism - Nostoc cf. commune
KEGG pathway ncf01212
Organism: Nostoc cf. commune (Prokaryotes > Bacteria > Cyanobacteriota > Nostoc)
Derived from the reference map by orthology, which does not show that the pathway is active here.
Only part of this genome's gene assignments is listed here.
Class: Pathway map

[Fatty acid biosynthesis, elongation (module M00083, complete in this genome)]
Step 1: Acetyl-[acyl-carrier protein] + Malonyl-[acyl-carrier protein] => Acetoacetyl-[acp]. Acetyl-[acyl-carrier protein] + Malonyl-[acyl-carrier protein] <=> Acetoacetyl-[acp] + CO2 + Acyl-carrier protein (R04355, EC 2.3.1.179). Catalysed by 3-oxoacyl-[acyl-carrier-protein] synthase II: ANSO36C_48100.
Step 2: Acetoacetyl-[acp] => (3R)-3-Hydroxybutanoyl-[acyl-carrier protein]. (3R)-3-Hydroxybutanoyl-[acyl-carrier protein] + NADP+ <=> Acetoacetyl-[acp] + NADPH + H+ (R04533, EC 1.1.1.100). Catalysed by 3-oxoacyl-[acyl-carrier protein] reductase: fabG (ANSO36C_52920).
Step 3: (3R)-3-Hydroxybutanoyl-[acyl-carrier protein] => But-2-enoyl-[acyl-carrier protein]. (3R)-3-Hydroxybutanoyl-[acyl-carrier protein] <=> But-2-enoyl-[acyl-carrier protein] + H2O (R04428, EC 4.2.1.59). Catalysed by 3-hydroxyacyl-[acyl-carrier-protein] dehydratase: fabZ (ANSO36C_05150).
Step 4: But-2-enoyl-[acyl-carrier protein] => Butyryl-[acp]. Butyryl-[acp] + NAD+ <=> But-2-enoyl-[acyl-carrier protein] + NADH + H+ (R04429, EC 1.3.1.9). Catalysed by enoyl-[acyl-carrier protein] reductase I: ANSO36C_11740. Alternatively: Butyryl-[acp] + NADP+ <=> But-2-enoyl-[acyl-carrier protein] + NADPH + H+ (R04430, EC 1.3.1.10). Catalysed by enoyl-[acyl-carrier protein] reductase I: ANSO36C_11740.
Step 5: Butyryl-[acp] + Malonyl-[acyl-carrier protein] => 3-Oxohexanoyl-[acp]. Butyryl-[acp] + Malonyl-[acyl-carrier protein] <=> 3-Oxohexanoyl-[acp] + CO2 + Acyl-carrier protein (R04952, EC 2.3.1.179). Catalysed by 3-oxoacyl-[acyl-carrier-protein] synthase II: ANSO36C_48100.
Step 6: 3-Oxohexanoyl-[acp] => (3R)-3-Hydroxyhexanoyl-[acyl-carrier protein]. (3R)-3-Hydroxyhexanoyl-[acyl-carrier protein] + NADP+ <=> 3-Oxohexanoyl-[acp] + NADPH + H+ (R04953, EC 1.1.1.100). Catalysed by 3-oxoacyl-[acyl-carrier protein] reductase: fabG.
Step 7: (3R)-3-Hydroxyhexanoyl-[acyl-carrier protein] => trans-Hex-2-enoyl-[acp]. (3R)-3-Hydroxyhexanoyl-[acyl-carrier protein] <=> trans-Hex-2-enoyl-[acp] + H2O (R04954, EC 4.2.1.59). Catalysed by 3-hydroxyacyl-[acyl-carrier-protein] dehydratase: fabZ.
Step 8: trans-Hex-2-enoyl-[acp] => Hexanoyl-[acp]. Hexanoyl-[acp] + NAD+ <=> trans-Hex-2-enoyl-[acp] + NADH + H+ (R04955, EC 1.3.1.9). Catalysed by enoyl-[acyl-carrier protein] reductase I: ANSO36C_11740. Alternatively: Hexanoyl-[acp] + NADP+ <=> trans-Hex-2-enoyl-[acp] + NADPH + H+ (R04956, EC 1.3.1.10). Catalysed by enoyl-[acyl-carrier protein] reductase I: ANSO36C_11740.
Step 9: Hexanoyl-[acp] + Malonyl-[acyl-carrier protein] => 3-Oxooctanoyl-[acp]. Hexanoyl-[acp] + Malonyl-[acyl-carrier protein] <=> 3-Oxooctanoyl-[acp] + CO2 + Acyl-carrier protein (R04957, EC 2.3.1.179). Catalysed by 3-oxoacyl-[acyl-carrier-protein] synthase II: ANSO36C_48100.
Step 10: 3-Oxooctanoyl-[acp] => (3R)-3-Hydroxyoctanoyl-[acyl-carrier protein]. (3R)-3-Hydroxyoctanoyl-[acyl-carrier protein] + NADP+ <=> 3-Oxooctanoyl-[acp] + NADPH + H+ (R04536, EC 1.1.1.100). Catalysed by 3-oxoacyl-[acyl-carrier protein] reductase: fabG.
Step 11: (3R)-3-Hydroxyoctanoyl-[acyl-carrier protein] => trans-Oct-2-enoyl-[acp]. (3R)-3-Hydroxyoctanoyl-[acyl-carrier protein] <=> trans-Oct-2-enoyl-[acp] + H2O (R04537, EC 4.2.1.59). Catalysed by 3-hydroxyacyl-[acyl-carrier-protein] dehydratase: fabZ.
Step 12: trans-Oct-2-enoyl-[acp] => Octanoyl-[acp]. Octanoyl-[acp] + NAD+ <=> trans-Oct-2-enoyl-[acp] + NADH + H+ (R04958, EC 1.3.1.9). Catalysed by enoyl-[acyl-carrier protein] reductase I: ANSO36C_11740. Alternatively: Octanoyl-[acp] + NADP+ <=> trans-Oct-2-enoyl-[acp] + NADPH + H+ (R04959, EC 1.3.1.10). Catalysed by enoyl-[acyl-carrier protein] reductase I: ANSO36C_11740.
Step 13: Octanoyl-[acp] + Malonyl-[acyl-carrier protein] => 3-Oxodecanoyl-[acp]. Octanoyl-[acp] + Malonyl-[acyl-carrier protein] <=> 3-Oxodecanoyl-[acp] + CO2 + Acyl-carrier protein (R04960, EC 2.3.1.179). Catalysed by 3-oxoacyl-[acyl-carrier-protein] synthase II: ANSO36C_48100.
Step 14: 3-Oxodecanoyl-[acp] => (3R)-3-Hydroxydecanoyl-[acyl-carrier protein]. (3R)-3-Hydroxydecanoyl-[acyl-carrier protein] + NADP+ <=> 3-Oxodecanoyl-[acp] + NADPH (R04534, EC 1.1.1.100). Catalysed by 3-oxoacyl-[acyl-carrier protein] reductase: fabG.
Step 15: (3R)-3-Hydroxydecanoyl-[acyl-carrier protein] => trans-Dec-2-enoyl-[acp]. (3R)-3-Hydroxydecanoyl-[acyl-carrier protein] <=> trans-Dec-2-enoyl-[acp] + H2O (R04535, EC 4.2.1.59). Catalysed by 3-hydroxyacyl-[acyl-carrier-protein] dehydratase: fabZ.
Step 16: trans-Dec-2-enoyl-[acp] => Decanoyl-[acp]. Decanoyl-[acp] + NAD+ <=> trans-Dec-2-enoyl-[acp] + NADH + H+ (R04961, EC 1.3.1.9). Catalysed by enoyl-[acyl-carrier protein] reductase I: ANSO36C_11740. Alternatively: Decanoyl-[acp] + NADP+ <=> trans-Dec-2-enoyl-[acp] + NADPH + H+ (R04962, EC 1.3.1.10). Catalysed by enoyl-[acyl-carrier protein] reductase I: ANSO36C_11740.
Step 17: Decanoyl-[acp] + Malonyl-[acyl-carrier protein] => 3-Oxododecanoyl-[acp]. Decanoyl-[acp] + Malonyl-[acyl-carrier protein] <=> 3-Oxododecanoyl-[acp] + CO2 + Acyl-carrier protein (R04963, EC 2.3.1.179). Catalysed by 3-oxoacyl-[acyl-carrier-protein] synthase II: ANSO36C_48100.
Step 18: 3-Oxododecanoyl-[acp] => (3R)-3-Hydroxydodecanoyl-[acyl-carrier protein]. (3R)-3-Hydroxydodecanoyl-[acyl-carrier protein] + NADP+ <=> 3-Oxododecanoyl-[acp] + NADPH + H+ (R04964, EC 1.1.1.100). Catalysed by 3-oxoacyl-[acyl-carrier protein] reductase: fabG.
Step 19: (3R)-3-Hydroxydodecanoyl-[acyl-carrier protein] => trans-Dodec-2-enoyl-[acp]. (3R)-3-Hydroxydodecanoyl-[acyl-carrier protein] <=> trans-Dodec-2-enoyl-[acp] + H2O (R04965, EC 4.2.1.59). Catalysed by 3-hydroxyacyl-[acyl-carrier-protein] dehydratase: fabZ.
Step 20: trans-Dodec-2-enoyl-[acp] => Dodecanoyl-[acyl-carrier protein]. Dodecanoyl-[acyl-carrier protein] + NAD+ <=> trans-Dodec-2-enoyl-[acp] + NADH + H+ (R04724, EC 1.3.1.9). Catalysed by enoyl-[acyl-carrier protein] reductase I: ANSO36C_11740. Alternatively: Dodecanoyl-[acyl-carrier protein] + NADP+ <=> trans-Dodec-2-enoyl-[acp] + NADPH + H+ (R04725, EC 1.3.1.10). Catalysed by enoyl-[acyl-carrier protein] reductase I: ANSO36C_11740.
Step 21: Dodecanoyl-[acyl-carrier protein] + Malonyl-[acyl-carrier protein] => 3-Oxotetradecanoyl-[acp]. Dodecanoyl-[acyl-carrier protein] + Malonyl-[acyl-carrier protein] <=> 3-Oxotetradecanoyl-[acp] + CO2 + Acyl-carrier protein (R04726, EC 2.3.1.179). Catalysed by 3-oxoacyl-[acyl-carrier-protein] synthase II: ANSO36C_48100.
Step 22: 3-Oxotetradecanoyl-[acp] => (3R)-3-Hydroxytetradecanoyl-[acyl-carrier protein]. (3R)-3-Hydroxytetradecanoyl-[acyl-carrier protein] + NADP+ <=> 3-Oxotetradecanoyl-[acp] + NADPH + H+ (R04566, EC 1.1.1.100). Catalysed by 3-oxoacyl-[acyl-carrier protein] reductase: fabG.
Step 23: (3R)-3-Hydroxytetradecanoyl-[acyl-carrier protein] => trans-Tetradec-2-enoyl-[acp]. (3R)-3-Hydroxytetradecanoyl-[acyl-carrier protein] <=> trans-Tetradec-2-enoyl-[acp] + H2O (R04568, EC 4.2.1.59). Catalysed by 3-hydroxyacyl-[acyl-carrier-protein] dehydratase: fabZ.
Step 24: trans-Tetradec-2-enoyl-[acp] => Tetradecanoyl-[acp]. Tetradecanoyl-[acp] + NAD+ <=> trans-Tetradec-2-enoyl-[acp] + NADH + H+ (R04966, EC 1.3.1.9). Catalysed by enoyl-[acyl-carrier protein] reductase I: ANSO36C_11740. Alternatively: Tetradecanoyl-[acp] + NADP+ <=> trans-Tetradec-2-enoyl-[acp] + NADPH + H+ (R04967, EC 1.3.1.10). Catalysed by enoyl-[acyl-carrier protein] reductase I: ANSO36C_11740.
Step 25: Tetradecanoyl-[acp] + Malonyl-[acyl-carrier protein] => 3-Oxohexadecanoyl-[acp]. Tetradecanoyl-[acp] + Malonyl-[acyl-carrier protein] <=> 3-Oxohexadecanoyl-[acp] + CO2 + Acyl-carrier protein (R04968, EC 2.3.1.179). Catalysed by 3-oxoacyl-[acyl-carrier-protein] synthase II: ANSO36C_48100.
Step 26: 3-Oxohexadecanoyl-[acp] => (3R)-3-Hydroxypalmitoyl-[acyl-carrier protein]. (3R)-3-Hydroxypalmitoyl-[acyl-carrier protein] + NADP+ <=> 3-Oxohexadecanoyl-[acp] + NADPH + H+ (R04543, EC 1.1.1.100). Catalysed by 3-oxoacyl-[acyl-carrier protein] reductase: fabG.
Step 27: (3R)-3-Hydroxypalmitoyl-[acyl-carrier protein] => trans-Hexadec-2-enoyl-[acp]. (3R)-3-Hydroxypalmitoyl-[acyl-carrier protein] <=> trans-Hexadec-2-enoyl-[acp] + H2O (R04544, EC 4.2.1.59). Catalysed by 3-hydroxyacyl-[acyl-carrier-protein] dehydratase: fabZ.
Step 28: trans-Hexadec-2-enoyl-[acp] => Hexadecanoyl-[acp]. Hexadecanoyl-[acp] + NAD+ <=> trans-Hexadec-2-enoyl-[acp] + NADH + H+ (R04969, EC 1.3.1.9). Catalysed by enoyl-[acyl-carrier protein] reductase I: ANSO36C_11740. Alternatively: Hexadecanoyl-[acp] + NADP+ <=> trans-Hexadec-2-enoyl-[acp] + NADPH + H+ (R04970, EC 1.3.1.10). Catalysed by enoyl-[acyl-carrier protein] reductase I: ANSO36C_11740.

[Fatty acid biosynthesis, initiation (module M00082, complete in this genome)]
Step 1: Acetyl-CoA => Malonyl-CoA. ATP + Acetyl-CoA + HCO3- <=> ADP + Orthophosphate + Malonyl-CoA (R00742, EC 6.4.1.2). Catalysed by acetyl-CoA carboxylase, biotin carboxylase subunit: accC (ANSO36C_42660); acetyl-CoA carboxylase carboxyl transferase subunit alpha: accA (ANSO36C_19380); acetyl-CoA carboxylase carboxyl transferase subunit beta: accD (ANSO36C_53630); acetyl-CoA carboxylase biotin carboxyl carrier protein: accB (ANSO36C_25500).
Step 2: Malonyl-CoA => Malonyl-[acyl-carrier protein]. Malonyl-CoA + Acyl-carrier protein <=> CoA + Malonyl-[acyl-carrier protein] (R01626, EC 2.3.1.39). Catalysed by [acyl-carrier-protein] S-malonyltransferase: fabD (ANSO36C_31950).
Step 3: From the substrate of step 1: Acetyl-CoA => Acetyl-[acyl-carrier protein]. Reaction R01624.
Step 4: Acetyl-[acyl-carrier protein] + Malonyl-[acyl-carrier protein] => Acetoacetyl-[acp]. Reaction R04355 (ANSO36C_48100), as in step 1 of module M00083.
Alternative to steps 3-4: Acetyl-CoA + Malonyl-[acyl-carrier protein] => Acetoacetyl-[acp]. Acetyl-CoA + Malonyl-[acyl-carrier protein] <=> Acetoacetyl-[acp] + CoA + CO2 (R10707, EC 2.3.1.180). Catalysed by 3-oxoacyl-[acyl-carrier-protein] synthase III: fabH_1 (ANSO36C_28960), fabH_2 (ANSO36C_31940).

[Further reactions]
Hexadecanoic acid => Palmitoyl-CoA. ATP + Hexadecanoic acid + CoA <=> AMP + Palmitoyl-CoA + Diphosphate (R01280, EC 6.2.1.3). Catalysed by long-chain-fatty-acid---CoA ligase: ANSO36C_04840.
Hexadecanoyl-[acp] => 3-Oxostearoyl-[acp]. Hexadecanoyl-[acp] + Malonyl-[acyl-carrier protein] <=> 3-Oxostearoyl-[acp] + Acyl-carrier protein + CO2 (R07762, EC 2.3.1.179). Catalysed by 3-oxoacyl-[acyl-carrier-protein] synthase II: ANSO36C_48100.
3-Oxostearoyl-[acp] => (3R)-3-Hydroxyoctadecanoyl-[acyl-carrier protein]. 3-Oxostearoyl-[acp] + NADPH + H+ <=> (3R)-3-Hydroxyoctadecanoyl-[acyl-carrier protein] + NADP+ (R07763, EC 1.1.1.100). Catalysed by 3-oxoacyl-[acyl-carrier protein] reductase: fabG.
(3R)-3-Hydroxyoctadecanoyl-[acyl-carrier protein] => (2E)-Octadecenoyl-[acp]. (3R)-3-Hydroxyoctadecanoyl-[acyl-carrier protein] <=> (2E)-Octadecenoyl-[acp] + H2O (R07764, EC 2.3.1.-, 4.2.1.-). Catalysed by 3-hydroxyacyl-[acyl-carrier-protein] dehydratase: fabZ.
(2E)-Octadecenoyl-[acp] => Octadecanoyl-[acyl-carrier protein]. (2E)-Octadecenoyl-[acp] + NADH + H+ <=> Octadecanoyl-[acyl-carrier protein] + NAD+ (R07765, EC 1.3.1.9). Catalysed by enoyl-[acyl-carrier protein] reductase I: ANSO36C_11740.
Malonate => Malonyl-CoA. ATP + Malonate + CoA <=> AMP + Diphosphate + Malonyl-CoA (R12300, EC 6.2.1.76, 6.2.1.-). Catalysed by malonyl-CoA/methylmalonyl-CoA synthetase: ANSO36C_18980.

[Modules complete in this genome]
beta-Oxidation, acyl-CoA synthesis (M00086)
Fatty acid biosynthesis, initiation (M00082)
Fatty acid biosynthesis, elongation (M00083)
